One subsystem of Path2Models BMID000000140876, a genome-scale metabolic model of Amycolatopsis mediterranei S699: 9 reactions and 23 genes.
The model assigns no subsystems; reactions are grouped by the KEGG pathway of their KEGG reaction, so a group may be only a fragment of its pathway. Arrows are two-way because the pipeline did not curate directions.

1. 5,6-Dihydrouracil amidohydrolase, EC 3.5.2.2
   H2O + 5,6-dihydrouracil <-> H(+) + N-carbamoyl-beta-alaninate  (intracellular)
   Genes: hydA

2. S-adenosylmethioninamine:spermidine 3-aminopropyltransferase, EC 2.5.1.16, 2.5.1.22
   H(+) + 5'-S-methyl-5'-thioadenosine + spermine(4+) <-> spermidine(3+) + S-adenosylmethioninaminium  (intracellular)
   Genes: RAM_RS25845

3. 3-Hydroxypropionyl-CoA hydro-lyase, EC 4.2.1.116, 4.2.1.17
   H2O + acryloyl-CoA(4-) <-> 3-hydroxypropanoyl-CoA(4-)  (intracellular)
   Genes: RAM_RS02760 or RAM_RS08145 or RAM_RS12510 or RAM_RS12890 or RAM_RS16985 or RAM_RS17030 or RAM_RS19385 or RAM_RS19420 or RAM_RS25065 or RAM_RS32015 or RAM_RS36090 or RAM_RS36245 or RAM_RS39750

4. (R)-Pantoate:beta-alanine ligase (AMP-forming), EC 6.3.2.1
   H(+) + diphosphate(3-) + AMP + (R)-pantothenate <-> beta-alanine zwitterion + ATP + (R)-pantoate  (intracellular)
   Genes: panC

5. beta-alanine:2-oxoglutarate aminotransferase, EC 2.6.1.19, 2.6.1.55
   3-oxopropanoate + L-glutamate <-> beta-alanine zwitterion + 2-oxoglutarate  (intracellular)
   Genes: RAM_RS00965 or gabT or RAM_RS39675

6. L-aspartate 1-carboxy-lyase (beta-alanine-forming), EC 4.1.1.11, 4.1.1.15
   H(+) + L-aspartate(1-) <-> CO(2) + beta-alanine zwitterion  (intracellular)
   Genes: gad or panD or panD

7. L-Alanine:3-oxopropanoate aminotransferase, EC 2.6.1.18
   3-oxopropanoate + L-alanine zwitterion <-> beta-alanine zwitterion + pyruvate  (intracellular)
   Genes: RAM_RS00965 or gabT or RAM_RS39675

8. 3-Oxopropanoate:NAD+ oxidoreductase (decarboxylating, CoA-acetylating), EC 1.2.1.-, 1.2.1.18, 1.2.1.27
   CoA + 3-oxopropanoate + NAD(+) <-> NADH(2-) + CO(2) + acetyl-CoA(4-)  (intracellular)
   Genes: RAM_RS15345 or RAM_RS33360

9. 3-Oxopropanoate:NADP+ oxidoreductase (decarboxylating, CoA-acetylating), EC 1.2.1.-, 1.2.1.18
   CO(2) + acetyl-CoA(4-) + NADPH <-> CoA + 3-oxopropanoate + NADP(+)  (intracellular)
   Genes: RAM_RS15345 or RAM_RS33360

Subsystem: beta-Alanine metabolism